One subsystem of Model Exported from COBRA Toolbox (emilpaulitz/PCM), a genome-scale metabolic model of Arabidopsis thaliana: 3 reactions and 4 genes.

1. Phosphoglucomutase, EC 5.4.2.2
   beta-D-glucose 6-phosphate <=> Glucose 1-phosphate  (chloroplast)
   Genes: LOC120092992 or lcl_NC_052360.1_prot_XP_038906558.1_923 or lcl_NC_052360.1_prot_XP_038906559.1_924 or lcl_NC_052360.1_prot_XP_038907206.1_744

2. alpha-D-glucose 1,6-phosphomutase, EC 5.4.2.2
   2 H+, proton + Glucose 1-phosphate <=> D-Glucose 6-phosphate  (chloroplast)
   Genes: LOC120092992 or lcl_NC_052360.1_prot_XP_038907206.1_744

3. D-glucono-1,5-lactone lactonohydrolase, EC 3.1.1.17
   H2O, water + D-Glucono-1,5-lactone => D-Gluconic acid  (chloroplast)
   Note: Evidence and GPR from Uniprot or BRENDA

Genes: LOC120092992, lcl_NC_052360.1_prot_XP_038907206.1_744, lcl_NC_052360.1_prot_XP_038906558.1_923, lcl_NC_052360.1_prot_XP_038906559.1_924

Subsystem: MetaCyc:glucose and glucose-1-phosphate degradation